Pyrimidine synthesis in Escherichia coli P0299917 8
Subsystem of AGORA2 Escherichia coli P0299917 8, a genome-scale metabolic model of Escherichia coli P0299917 8, version 2.01. It holds 23 reactions and 17 genes.

reaction | equation | compartment | EC | gene rule | PMID
CBPS: Carbamoyl-Phosphate Synthase (Glutamine-Hydrolysing) | 2 ATP + L-glutamine + Water + Bicarbonate => 2 ADP + Carbamoyl phosphate + L-glutamate + 2 proton + hydrogenphosphate | cytosol | 6.3.5.5 | 1116054.3.551_4.peg or 1116054.3.552_1.peg | -
ASPCT: aspartate carbamoyltransferase | L-aspartate + Carbamoyl phosphate => N-Carbamoyl-L-aspartate + proton + hydrogenphosphate | cytosol | 2.1.3.2 | 1116054.3.5211_5.peg | -
DHORTS: Dihydroorotase | (S)-dihydroorotate + Water <=> N-Carbamoyl-L-aspartate + proton | cytosol | 3.5.2.3 | 1116054.3.1845_6.peg | -
CTPS2: CTP Synthase (Glutamine) | ATP + L-glutamine + Water + UTP => ADP + CTP + L-glutamate + 2 proton + hydrogenphosphate | cytosol | 6.3.4.2 | 1116054.3.3637_19.peg | -
DHORD2: dihydoorotic acid dehydrogenase (quinone8) | (S)-dihydroorotate + Ubiquinone-8 => Orotate + Ubiquinol-8 | cytosol | 1.3.5.2 | 1116054.3.1654_7.peg | -
OROTPT: Orotidine-5-phosphate pyrophosphate phosphoribosyltransferase | Orotate + 5-Phospho-alpha-D-ribose 1-diphosphate => Orotidine 5-phosphate + Diphosphate | cytosol | 2.4.2.10 | 1116054.3.4564_13.peg | -
OMPDC: Orotidine-5-Phosphate Decarboxylase | proton + Orotidine 5-phosphate => Carbon dioxide + UMP | cytosol | 4.1.1.23 | 1116054.3.2052_14.peg | -
DHORD5: dihydroorotic acid (menaquinone-8) | (S)-dihydroorotate + Menaquinone 8 => Menaquinol 8 + Orotate | cytosol | 1.3.5.2 | 1116054.3.1654_7.peg | -
URIK1: Uridine Kinase (ATP:Uridine) | ATP + Uridine => ADP + proton + UMP | cytosol | 2.7.1.213, 2.7.1.48 | ECP02999178_RS15025 | -
URIK10: cytidine kinase (dCTP:Cytidine) | Cytidine + dCTP => CMP + dCDP + proton | cytosol | 2.7.1.48 | ECP02999178_RS15025 | -
URIK11: cytidine kinase (dUTP:Cytidine) | Cytidine + dUTP => CMP + dUDP + proton | cytosol | 2.7.1.48 | ECP02999178_RS15025 | -
URIK12: cytidine kinase (dATP:Cytidine) | Cytidine + dATP => CMP + dADP + proton | cytosol | 2.7.1.48 | ECP02999178_RS15025 | -
URIK13: cytidine kinase (dGTP:Cytidine) | Cytidine + dGTP => CMP + dGDP + proton | cytosol | 2.7.1.48 | ECP02999178_RS15025 | -
URIK14: cytidine kinase (dTTP:Cytidine) | Cytidine + dTTP => CMP + dTDP + proton | cytosol | 2.7.1.48 | ECP02999178_RS15025 | -
URIK2: uridine kinase (GTP:Uridine) | GTP + Uridine => GDP + proton + UMP | cytosol | 2.7.1.48 | ECP02999178_RS15025 | -
URIK3: uridine kinase (ITP:Uridine) | ITP(3-) + Uridine => proton + IDP(3-) + UMP | cytosol | 2.7.1.48 | ECP02999178_RS15025 | -
URIK4: uridine kinase (UTP:Uridine) | Uridine + UTP => proton + UDP + UMP | cytosol | 2.7.1.48 | ECP02999178_RS15025 | -
URIK5: uridine kinase (dCTP:Uridine) | dCTP + Uridine => dCDP + proton + UMP | cytosol | 2.7.1.48 | ECP02999178_RS15025 | -
URIK6: uridine kinase (dUTP:Uridine) | dUTP + Uridine => dUDP + proton + UMP | cytosol | 2.7.1.48 | ECP02999178_RS15025 | -
URIK7: uridine kinase (dATP:Uridine) | dATP + Uridine => dADP + proton + UMP | cytosol | 2.7.1.48 | ECP02999178_RS15025 | -
URIK8: uridine kinase (dGTP:Uridine) | dGTP + Uridine => dGDP + proton + UMP | cytosol | 2.7.1.48 | ECP02999178_RS15025 | -
URIK9: uridine kinase (dTTP:Uridine) | dTTP + Uridine => dTDP + proton + UMP | cytosol | 2.7.1.48 | ECP02999178_RS15025 | -
YUMPS: yUMP synthetase | alpha-D-Ribose 5-phosphate + uracil <=> Water + Pseudouridine 5-phosphate | cytosol | 4.2.1.70 | (ECP02999178_RS16250 and ECP02999178_RS20840) or (ECP02999178_RS09875 and ECP02999178_RS09620 and ECP02999178_RS15615 and ECP02999178_RS03090 and ECP02999178_RS10450 and ECP02999178_RS17605) | -